Histidine metabolism in an organism or community that the file does not name
Subsystem of Aliivibrio_sp_A37_bc81_testmultiplegenomes (TheMEMOLab/SalmonMicrobialGenomeAtlas_SMGA), a genome-scale metabolic model of an organism or community that the file does not name. It holds 15 reactions and 13 genes.
The model file names no subsystems; reactions are grouped by the subsystem or pathway that their identifiers have in BiGG, VMH, KEGG or MetaCyc, so a group may be only a fragment of its pathway.

1. 1 5 phospho D ribosyl ATP diphosphate phospho alpha D ribosyl transferase (R_rxn00789), EC 2.4.2.17
   ATP + 5-Phospho-alpha-D-ribose 1-diphosphate => H+ + Diphosphate + 1-(5-Phosphoribosyl)-ATP  (cytosol)
   Genes: Aliivibrio_sp._A37_bc81__testmultiplegenomes.RAST.CDS.424

2. Phosphoribosyl ATP pyrophosphohydrolase (R_rxn02834), EC 3.6.1.31
   H2O + 1-(5-Phosphoribosyl)-ATP => 2 H+ + Diphosphate + 1-(5-Phosphoribosyl)-AMP  (cytosol)
   Genes: Aliivibrio_sp._A37_bc81__testmultiplegenomes.RAST.CDS.431

3. 1 5 phospho D ribosyl AMP 1 6 hydrolase (R_rxn02835), EC 3.5.4.19
   H2O + 1-(5-Phosphoribosyl)-AMP <=> 1-(5-Phosphoribosyl)-5-[(5-phosphoribosylamino)methylideneamino]imidazole-4-carboxamide  (cytosol)
   Genes: Aliivibrio_sp._A37_bc81__testmultiplegenomes.RAST.CDS.431

4. N 5 Phospho D ribosylformimino 5 amino 1 5 phospho D ribosyl 4 imidazolecarboxamide ketol isomerase (R_rxn03175), EC 5.3.1.16
   H+ + 1-(5-Phosphoribosyl)-5-[(5-phosphoribosylamino)methylideneamino]imidazole-4-carboxamide <=> 5-[(5-phospho-1-deoxyribulos-1-ylamino)methylideneamino]-1-(5-phosphoribosyl)imidazole-4-carboxamide  (cytosol)
   Genes: Aliivibrio_sp._A37_bc81__testmultiplegenomes.RAST.CDS.429

5. R04558 (R_rxn03135), EC 2.4.2.-, 4.1.3.-, 4.3.2.10
   L-Glutamine + 5-[(5-phospho-1-deoxyribulos-1-ylamino)methylideneamino]-1-(5-phosphoribosyl)imidazole-4-carboxamide => 2 H+ + L-Glutamate + D-erythro-1-(Imidazol-4-yl)glycerol 3-phosphate + 5-Amino-1-(5-Phospho-D-ribosyl)imidazole-4-carboxamide  (cytosol)
   Genes: Aliivibrio_sp._A37_bc81__testmultiplegenomes.RAST.CDS.428 or Aliivibrio_sp._A37_bc81__testmultiplegenomes.RAST.CDS.430

6. D erythro 1 Imidazol 4 ylglycerol 3 phosphate hydro lyase (R_rxn02473), EC 4.2.1.19
   D-erythro-1-(Imidazol-4-yl)glycerol 3-phosphate => H2O + 3-(Imidazol-4-yl)-2-oxopropyl phosphate  (cytosol)
   Genes: Aliivibrio_sp._A37_bc81__testmultiplegenomes.RAST.CDS.427

7. 5 Amino 2 oxopentanoate 2 oxoglutarate aminotransferase (R_rxn02320), EC 2.6.1.9
   2-Oxoglutarate + L-Histidinol phosphate <=> L-Glutamate + 3-(Imidazol-4-yl)-2-oxopropyl phosphate  (cytosol)
   Genes: Aliivibrio_sp._A37_bc81__testmultiplegenomes.RAST.CDS.426

8. N Formimino L glutamate formiminohydrolase (R_rxn01639), EC 3.5.3.8
   L-Glutamate + Formamide => H2O + N-Formimidoyl-L-glutamate  (cytosol)
   Genes: Aliivibrio_sp._A37_bc81__testmultiplegenomes.RAST.CDS.2954

9. 4 imidazolone 5 propanoate amidohydrolase (R_rxn01642), EC 3.5.2.7
   H2O + H+ + 4-Imidazolone-5-propanoate => N-Formimidoyl-L-glutamate  (cytosol)
   Genes: Aliivibrio_sp._A37_bc81__testmultiplegenomes.RAST.CDS.2955

10. 4 5 Dihydro 4 oxo 5 imidazolepropanoate hydro lyase (R_rxn02085), EC 4.2.1.49
   H+ + 4-Imidazolone-5-propanoate <=> H2O + Urocanate  (cytosol)
   Genes: Aliivibrio_sp._A37_bc81__testmultiplegenomes.RAST.CDS.2953

11. L Histidinol phosphate phosphohydrolase (R_rxn02160), EC 3.1.3.15
   H2O + L-Histidinol phosphate => Phosphate + L-Histidinol  (cytosol)
   Genes: Aliivibrio_sp._A37_bc81__testmultiplegenomes.RAST.CDS.427

12. L Histidinol NAD plus oxidoreductase (R_rxn02159), EC 1.1.1.23
   NAD+ + L-Histidinol <=> H+ + NADH + histl_L  (cytosol)
   Genes: Aliivibrio_sp._A37_bc81__testmultiplegenomes.RAST.CDS.425

13. L histidinal NAD plus oxidoreductase (R_rxn00863), EC 1.1.1.23
   H2O + NAD+ + histl_L => 2 H+ + NADH + L-Histidine  (cytosol)
   Genes: Aliivibrio_sp._A37_bc81__testmultiplegenomes.RAST.CDS.425

14. L histidine ammonia lyase urocanate forming (R_rxn00867), EC 4.3.1.3
   L-Histidine => Ammonium + Urocanate  (cytosol)
   Genes: Aliivibrio_sp._A37_bc81__testmultiplegenomes.RAST.CDS.2952

15. Imidazole acetaldehyde NAD plus oxidoreductase (R_rxn02853), EC 1.2.1.3
   H2O + NAD+ + Imidazole-4-acetaldehyde => 2 H+ + NADH + Imidazole-4-acetate  (cytosol)
   Genes: Aliivibrio_sp._A37_bc81__testmultiplegenomes.RAST.CDS.1169